Lysine metabolism in Enterococcus faecalis B3196
Subsystem of AGORA2 Enterococcus faecalis B3196, a genome-scale metabolic model of Enterococcus faecalis B3196, version 2.01. It holds 7 reactions and 6 genes.

reaction | equation | compartment | EC | gene rule | PMID
4HTHDS: 4-hydroxy-tetrahydrodipicolinate synthase | L-Aspartate 4-semialdehyde + Pyruvate <-> 4-hydroxy-tetrahydrodipicolinate + H2O + H+ | cytosol | - | 1157396.3.1229.peg | -
4HTHDR: 4-hydroxy-tetrahydrodipicolinate reductase | 4-hydroxy-tetrahydrodipicolinate + H+ + NADH <-> H2O + NAD+ + 2,3,4,5-Tetrahydrodipicolinate | cytosol | - | 1157396.3.1587.peg | -
26DAPLLATi: L,L-diaminopimelate aminotransferase (irreversible) | L-glutamate + H2O + H+ + 2,3,4,5-Tetrahydrodipicolinate -> LL-2,6-Diaminoheptanedioate + 2-Oxoglutarate | cytosol | - | 1157396.3.1181.peg | -
DAPE: diaminopimelate epimerase | LL-2,6-Diaminoheptanedioate <-> meso-2,6-Diaminoheptanedioate | cytosol | 5.1.1.7 | SOY_RS20585 | -
ACEDIPIT: Acetyl-L,L-diaminopimelate aminotransferase | 2-Oxoglutarate + N6-Acetyl-LL-2,6-diaminoheptanedioate <-> N Acetyl L 2 amino 6 oxopimelate + L-glutamate | cytosol | 2.6.1.- | 1157396.3.1182.peg | -
DAPDAi: N-acetyl-L,L-diaminopimelate deacetylase irreversible | H2O + N6-Acetyl-LL-2,6-diaminoheptanedioate -> LL-2,6-Diaminoheptanedioate + Acetate | cytosol | - | 1157396.3.448_17.peg | -
LYSDC: lysine decarboxylase | H+ + L-lysine -> 1,5-Diaminopentane + CO2 | cytosol | 4.1.1.18 | - | -